lane122s000516_shovill (franciscozorrilla/soil_auxo): Valine, leucine, and isoleucine metabolism
Organism: an organism or community that the file does not name
12 reactions and 4 genes.
The model file names no subsystems; reactions are grouped by the subsystem or pathway that their identifiers have in BiGG, VMH, KEGG or MetaCyc, so a group may be only a fragment of its pathway.

- 2-Oxobutanoate + H+ + Pyruvate → (S)-2-Aceto-2-hydroxybutanoate + CO2 in the cytosol. 2-aceto-2-hydroxybutanoate synthase (EC 2.2.1.6), encoded by contig00003_6.
- (S)-2-Aceto-2-hydroxybutanoate + H+ + NADPH ⇌ (R)-2,3-Dihydroxy-3-methylpentanoate + NADP+ in the cytosol. Ketol-acid reductoisomerase (2-Acetolactate) (EC 1.1.1.86), no gene assigned.
- H+ + 2 Pyruvate → (S)-2-Acetolactate + CO2 in the cytosol. Acetolactate synthase (EC 2.2.1.6), encoded by contig00003_6.
- (R)-2,3-Dihydroxy-3-methylbutanoate + NADP+ ⇌ (S)-2-Acetolactate + H+ + NADPH in the cytosol. Ketol-acid reductoisomerase (2,3-dihydroxy-3-methylbutanoate) (EC 1.1.1.383, 1.1.1.86), no gene assigned.
- 2 Isobutyryl-CoA + O2 → 2 2-Methylprop-2-enoyl-CoA + 2 H2O in the cytosol. Acyl CoA dehydrogenase  isobutyryl CoA (EC 1.3.99.2), encoded by contig00002_227 or contig00005_171.
- H2O + L-Leucine + NAD+ ⇌ 4-Methyl-2-oxopentanoate + H+ + NADH + Ammonium in the cytosol. L leucine dehydrogenase (EC 1.4.1.9), encoded by contig00002_134.
- H2O + NAD+ + L-Valine ⇌ 3-Methyl-2-oxobutanoate + H+ + NADH + Ammonium in the cytosol. Valine dehydrogenase (EC 1.4.1.23, 1.4.1.9), encoded by contig00002_134.
- 3-Methyl-2-oxobutanoate + Acetyl-CoA + H2O → 3-Carboxy-3-hydroxy-4-methylpentanoate + CoA + H+ in the cytosol. 2-isopropylmalate synthase (EC 2.3.3.13), no gene assigned.
- 2-Isopropylmaleate + H2O ⇌ 3-Carboxy-3-hydroxy-4-methylpentanoate in the cytosol. 2-isopropylmalate hydratase (EC 4.2.1.33), no gene assigned.
- 2-Oxobutanoate + Hydroxy ethyl Thiamin diphosphate → (S)-2-Aceto-2-hydroxybutanoate + Thiamine diphosphate in the cytosol. Isoleucine biosynthesi step i, encoded by contig00003_6.
- (R)-2,3-Dihydroxy-3-methylbutanoate → 3-Methyl-2-oxobutanoate + H2O in the cytosol. Dihydroxy-acid dehydratase (2,3-dihydroxy-3-methylbutanoate) (EC 4.2.1.9), no gene assigned.
- 3-Carboxy-2-hydroxy-4-methylpentanoate ⇌ 2-Isopropylmaleate + H2O in the cytosol. 3-isopropylmalate dehydratase (EC 4.2.1.33), no gene assigned.